One subsystem of Morganella_morganii_subsp_morganii_KT (opencobra/cobratoolbox), a genome-scale metabolic model of Morganella morganii: 3 reactions and 3 genes.

- O2 + 2-Oxoglutarate + Taurine => H+ + CO2 + Sulfite + Succinate + Aminoacetaldehyde in the cytosol. Taurine dioxygenase (EC 1.14.11.17), encoded by g.24411.CDS.1188.
- thiosulfate(2-) + hydrogen cyanide <=> H+ + Sulfite + thiocyanate in the cytosol. Thiosulfate Sulfurtransferase, encoded by g.24411.CDS.2628.
- H+ + NADPH + Oxidized thioredoxin <=> NADP+ + Reduced thioredoxin in the cytosol. Thioredoxin reductase (EC 1.8.1.9), encoded by g.24411.CDS.126.

Genes: g.24411.CDS.1188, g.24411.CDS.2628, g.24411.CDS.126

Subsystem: Sulfur metabolism